AGORA2 Bifidobacterium longum subsp longum 44B: Vitamin B12 metabolism
Organism: Bifidobacterium longum subsp longum 44B
16 reactions and 1 gene.

1. Cobinamide adenyltransferase (CBIAT), EC 2.5.1.17
   ATP + Cobinamide + H+ <-> Adenosyl cobinamide + triphosphate(5-)  (cytosol)

2. Adenosyl cobinamide kinase (ADOCBIK), EC 2.7.1.156
   Adenosyl cobinamide + ATP -> Adenosyl cobinamide phosphate + ADP + H+  (cytosol)
   Genes: HMPREF1312_RS09845

3. Adenosyl cobinamide phosphate guanyltransferase (ACBIPGT), EC 2.7.1.156
   Adenosyl cobinamide phosphate + GTP + H+ -> Adenosine-GDP-cobinamide + Diphosphate  (cytosol)

4. Adenosylcobalamin 5-phosphate synthase (ADOCBLS), EC 3.1.3.73
   Adenosine-GDP-cobinamide + N1-(alpha-D-ribosyl)-5,6-dimethylbenzimidazole -> Adenosylcobalamin + GMP + H+  (cytosol)

5. cob(I)alamin adenosyltransferase (CBLAT), EC 2.5.1.17
   ATP + Cob(I)alamin + H+ <-> Adenosylcobalamin + triphosphate(5-)  (cytosol)

6. Adenosyl cobinamide kinase (GTP) (ADOCBIK2), EC 2.7.1.156
   Adenosyl cobinamide + GTP -> Adenosyl cobinamide phosphate + GDP + H+  (cytosol)
   Genes: HMPREF1312_RS09845

7. precorrin-4 C11-methyltransferase (CPC4MT), EC 2.1.1.133
   S-Adenosyl-L-methionine + cobalt-precorrin 4 -> S-Adenosyl-L-homocysteine + cobalt-precorrin 5 + H+  (cytosol)

8. precorrin-5 C1-methyltransferase (CPC5MT), EC 2.1.1.-
   S-Adenosyl-L-methionine + cobalt-precorrin 5 + H2O -> Acetaldehyde + S-Adenosyl-L-homocysteine + cobalt-precorrin 6 + H+  (cytosol)

9. Oxygen Independent coproporphyrinogen-III oxidase (CPPPGO2), EC 1.3.99.22
   2 S-Adenosyl-L-methionine + Coproporphyrinogen III -> 2 CO2 + 2 5-Deoxyadenosine + 2 L-methionine + Protoporphyrinogen IX  (cytosol)

10. protoporphyrinogen oxidase (anaerobic) (PPPGO3), EC 1.3.3.4
   3 Fumarate + Protoporphyrinogen IX -> Protoporphyrin + 3 Succinate  (cytosol)

11. cob(II)yrinic acid a,c-diamide reductase (CYRDAR), EC 1.16.8.1
   2 Cob(II)yrinate a,c diamide + NADH -> 2 Cob(I)yrinate a,c diamide + H+ + NAD+  (cytosol)

12. L threonine kinase (LTHRK), EC 2.7.1.177
   ATP + L-threonine -> ADP + H+ + L-Threonine O-3-phosphate  (cytosol)

13. alpha-ribazole 5-phosphate phosphatase (RZ5PP), EC 3.1.3.-
   N1-(5-Phospho-alpha-D-ribosyl)-5,6-dimethylbenzimidazole + H2O -> phosphate + N1-(alpha-D-ribosyl)-5,6-dimethylbenzimidazole  (cytosol)

14. uroporphyrinogen methyltransferase (UPP3MT), EC 2.1.1.107
   2 S-Adenosyl-L-methionine + Uroporphyrinogen III -> 2 S-Adenosyl-L-homocysteine + dihydrosirohydrochlorin + H+  (cytosol)

15. sirohydrochlorin dehydrogenase (NAD) (SHCHD2), EC 1.3.1.76, 2.1.1.107
   dihydrosirohydrochlorin + NAD+ -> H+ + NADH + sirohydrochlorin  (cytosol)

16. sirohydrochlorin ferrochelatase (SHCHF), EC 2.1.1.107, 1.3.1.76, 4.99.1.4
   Fe2+ + sirohydrochlorin -> 3 H+ + Siroheme  (cytosol)